De Novo Triacylglycerol Biosynthesis TG(a-25:0/13:0/15:0) (SMP0103379, PW104419)

Organism: Mus musculus
Category: Metabolite Pathway / Metabolic
Propagated by homology from SMP0038797

Description:
A triglyceride (TG, triacylglycerol, TAG, or triacylglyceride) is an ester derived from glycerol and three fatty acids. Triglycerides are the main constituents of body fat in humans and other animals, as well as vegetable fat. They are also present in the blood to enable the bidirectional transference of adipose fat and blood glucose from the liver, and are a major component of human skin oils (Wikipedia). De novo biosynthesis of triglycerides is also known as the phosphatidic acid pathway, and it is mainly associated with the liver and adipose tissue. All membrane-localized enzymes are coloured dark green in the image. First, dihydroxyacetone phosphate (or glycerone phosphate) from glycolysis is used by the cytosolic enzyme glycerol-3-phosphate dehydrogenase [NAD(+)] to synthesize sn-glycerol 3-phosphate. Second, the mitochondrial outer membrane enzyme glycerol-3-phosphate acyltransferase esterifies an acyl-group to the sn-1 position of sn-glycerol 3-phosphate to form 1-acyl-sn-glycerol 3-phosphate (lysophosphatidic acid or LPA). The next three steps are localized to the endoplasmic reticulum membrane. The enzyme 1-acyl-sn-glycerol-3-phosphate acyltransferase converts LPA into phosphatidic acid (1,2-diacyl-sn-glycerol 3-phosphate) by esterifying an acyl-group to the sn-2 position of the glycerol backbone. Next, magnesium-dependent phosphatidate phosphatase catalyzes the conversion of phosphatidic acid into diacylglycerol. Last, the enzyme diacylglycerol O-acyltransferase synthesizes triacylglycerol from diacylglycerol and a fatty acyl-CoA.

Proteins:
Diacylglycerol O-acyltransferase 1 (Dgat1, Q9Z2A7); Glycerol-3-phosphate acyltransferase 1, mitochondrial (Gpam, Q61586); Phosphatidate phosphatase LPIN1 (Lpin1, Q91ZP3); 1-acyl-sn-glycerol-3-phosphate acyltransferase beta (Agpat2, Q8K3K7); Glycerol-3-phosphate dehydrogenase [NAD(+)], cytoplasmic (Gpd1, P13707)

Metabolites:
Anteisopentacosanoyl-CoA; Coenzyme A; DG(a-25:0/13:0/0:0); Dihydroxyacetone phosphate; Glycerol 3-phosphate; Hydrogen Ion; LPA(a-25:0/0:0); NAD; NADH; PA(a-25:0/13:0); Pentadecanoyl-CoA; Phosphate; TG(a-25:0/13:0/15:0); Tridecanoyl-CoA; Water

Reactions and transport:
1. NADH + Dihydroxyacetone phosphate + Hydrogen Ion => NAD + Glycerol 3-phosphate; catalysed by Glycerol-3-phosphate dehydrogenase [NAD(+)], cytoplasmic (Gpd1)
2. Anteisopentacosanoyl-CoA + Glycerol 3-phosphate => Coenzyme A + LPA(a-25:0/0:0); catalysed by Glycerol-3-phosphate acyltransferase 1, mitochondrial (Gpam)
3. Transport: LPA(a-25:0/0:0) [Mitochondrial Outer Membrane] => LPA(a-25:0/0:0) [Endoplasmic Reticulum Membrane]
4. LPA(a-25:0/0:0) + Tridecanoyl-CoA => Coenzyme A + PA(a-25:0/13:0); catalysed by 1-acyl-sn-glycerol-3-phosphate acyltransferase beta (Agpat2)
5. PA(a-25:0/13:0) + Water => DG(a-25:0/13:0/0:0) + Phosphate; catalysed by Phosphatidate phosphatase LPIN1 (Lpin1)
6. Pentadecanoyl-CoA + DG(a-25:0/13:0/0:0) => Coenzyme A + TG(a-25:0/13:0/15:0); catalysed by Diacylglycerol O-acyltransferase 1 (Dgat1)

Linked pathways:
Glycolysis via Dihydroxyacetone phosphate

References:
PMID 8944226, PMID 3027100, PMID 3755721, PMID 3015943, PMID 11792863, PMID 11138012, PMID 16141072